One subsystem of 16bestgem Phaeodactylum tricornutum, a genome-scale metabolic model of Phaeodactylum tricornutum: 3 reactions and 28 genes.

1. indole acetaldehyde reductase
   (indol-3-yl)ethanol + NADP+ ⇌ H+ + NADPH + (indol-3-yl)acetaldehyde  (cytosol)
   Genes: (PHATRDRAFT_43684) or (PHATRDRAFT_16540) or (PHATRDRAFT_52208) or (PHATRDRAFT_12366) or (PHATRDRAFT_41470) or (PHATRDRAFT_43764) or (PHATRDRAFT_11116 and PHATRDRAFT_15297) or (PHATRDRAFT_14736) or (PHATRDRAFT_50252) or (PHATRDRAFT_42736) or (PHATRDRAFT_48862) or (PHATRDRAFT_48100) or (PHATRDRAFT_30246) or (PHATRDRAFT_43140) or (PHATRDRAFT_10151) or (PHATRDRAFT_31599) or (PHATRDRAFT_25521 and PHATRDRAFT_35939)

2. Indole-3-acetaldehyde:NAD+ oxidoreductase
   (indol-3-yl)acetaldehyde + NAD+ + H2O → (indol-3-yl)acetate + NADH + 2 H+  (cytosol)
   Genes: (PHATRDRAFT_20445) or (PHATR_43900) or (PHATR_10196) or (PHATRDRAFT_16540) or (PHATRDRAFT_45886 and PHATRDRAFT_bd976) or (PHATR_28191) or (PHATRDRAFT_43604) or (PHATRDRAFT_23467)

3. L-Tryptophan decarboxy-lyase
   L-tryptophan + H+ → tryptamine + CO2  (cytosol)
   Genes: PHATRDRAFT_17671

Genes: PHATRDRAFT_43684, PHATRDRAFT_16540, PHATRDRAFT_52208, PHATRDRAFT_12366, PHATRDRAFT_41470, PHATRDRAFT_43764, PHATRDRAFT_11116, PHATRDRAFT_15297, PHATRDRAFT_14736, PHATRDRAFT_50252, PHATRDRAFT_42736, PHATRDRAFT_48862, PHATRDRAFT_48100, PHATRDRAFT_30246, PHATRDRAFT_43140, PHATRDRAFT_10151, PHATRDRAFT_31599, PHATRDRAFT_25521, PHATRDRAFT_35939, PHATRDRAFT_17671, PHATRDRAFT_20445, PHATR_43900, PHATR_10196, PHATRDRAFT_45886, PHATRDRAFT_bd976, PHATR_28191, PHATRDRAFT_43604, PHATRDRAFT_23467

Subsystem: L-tryptophan degradation X (mammalian, via tryptamine)